Selenocompound metabolism - Streptococcus agalactiae 2-22 (serotype Ib)
KEGG pathway sagl00450
Organism: Streptococcus agalactiae 2-22 (serotype Ib) (Prokaryotes > Bacteria > Bacilli > Streptococcus)
Projected from a reference pathway through KEGG orthologs, so not all of it need apply to this organism.
Class: Metabolism > Metabolism of other amino acids

## Reactions
L-Selenocysteine => L-Alanine + Hydrogen selenide. L-Selenocysteine + Reduced acceptor <=> Hydrogen selenide + L-Alanine + Acceptor (R03599, EC 4.4.1.16). Catalysed by cysteine desulfurase / selenocysteine lyase: sufS (GBS222_0292).
L-Selenocystathionine => Selenohomocysteine. L-Selenocystathionine + H2O <=> Selenohomocysteine + Ammonia + Pyruvate (R04941, EC 4.4.1.13). Catalysed by cysteine-S-conjugate beta-lyase: GBS222_1317.
Selenohomocysteine => L-Selenomethionine. Selenohomocysteine + 5-Methyltetrahydropteroyltri-L-glutamate <=> L-Selenomethionine + Tetrahydropteroyltri-L-glutamate (R09365, EC 2.1.1.14). Catalysed by 5-methyltetrahydropteroyltriglutamate--homocysteine methyltransferase: metE (GBS222_1659).
L-Selenomethionine => Selenomethionyl-tRNA(Met). ATP + L-Selenomethionine + tRNA(Met) <=> AMP + Diphosphate + Selenomethionyl-tRNA(Met) (R04773, EC 6.1.1.10). Catalysed by methionyl-tRNA synthetase: metG (GBS222_1292).
Selenite => Hydrogen selenide. Hydrogen selenide + 3 NADP+ + 3 H2O <=> Selenite + 3 NADPH + 5 H+ (R03596, EC 1.8.1.9). Catalysed by thioredoxin reductase (NADPH): trxB (GBS222_0056).
Methylselenic acid => Methaneselenol. 2 NADPH + 2 H+ + Methylselenic acid <=> 2 NADP+ + 2 H2O + Methaneselenol (R09372, EC 1.8.1.9). Catalysed by thioredoxin reductase (NADPH): trxB.
